One subsystem of SRR9206388.asm1 (Gibbons-Lab/2021_microbiome_course_data), a genome-scale metabolic model of an organism or community that the file does not name: 3 reactions and 4 genes.
The model file names no subsystems; reactions are grouped by the subsystem or pathway that their identifiers have in BiGG, VMH, KEGG or MetaCyc, so a group may be only a fragment of its pathway.

1. Acid phosphatase (FMN), EC 3.1.3.102, 3.1.3.2
   FMN C17H19N4O9P + H2O → Phosphate + Riboflavin C17H20N4O6  (cytosol)
   Genes: k141_164_262 or k141_487_87

2. GTP cyclohydrolase II
   GTP + 3 H2O → 2 5 Diamino 6 hydroxy 4 5 phosphoribosylamino pyrimidine + Formate + 2 H+ + Diphosphate  (cytosol)
   Genes: k141_644_199

3. Diaminohydroxyphosphoribosylaminopyrimidine deaminase
   2 5 Diamino 6 hydroxy 4 5 phosphoribosylamino pyrimidine + H2O + H+ → 5-Amino-6-(5'-phosphoribosylamino)uracil + Ammonium  (cytosol)
   Genes: k141_644_273

Genes: k141_164_262, k141_487_87, k141_644_273, k141_644_199

Subsystem: Riboflavin metabolism